A KEGG organism pathway
Organism: Streptomyces sp. S1D4-11 (Prokaryotes > Bacteria > Actinomycetota > Streptomyces)
The steps and any description are KEGG's general ones. This genome's genes are matched to them by orthology.

[Interactions and regulation (reference wiring, genes placed by orthology)]
Orthophosphate is linked to HEP87_25470 [senX3] (relation type not given).
HEP87_25470 [senX3] activates HEP87_25465 [regX3] by phosphorylation.
HEP87_25465 [regX3] induces expression of pstS/HEP87_29300 [pstS] and HEP87_25470 [senX3].
Copper is linked to HEP87_40830 [cusS] (relation type not given).
Potassium cation activates HEP87_38420 [kdpD].
HEP87_38420 [kdpD] activates HEP87_38425 [kdpE] by phosphorylation.
HEP87_38425 [kdpE] induces expression of kdpA, kdpB and HEP87_07325 [kdpC]/HEP87_42105 [kdpC].
HEP87_17990 [desK]/HEP87_34165 [desK] activates HEP87_18000 [desR]/HEP87_26350 [desR]/HEP87_34170 [desR] by phosphorylation.
HEP87_25810 [mprB]/HEP87_30630 [mprB] activates HEP87_25805 [mprA]/HEP87_25850 [mprA]/HEP87_30625 [mprA] by phosphorylation.
HEP87_25805 [mprA]/HEP87_25850 [mprA]/HEP87_30625 [mprA] induces expression of HEP87_25795 [pepD].
CO is linked to HEP87_27200 [devS]/HEP87_49365 [devS] (relation type not given).
HEP87_27200 [devS]/HEP87_49365 [devS] activates HEP87_27985 [devR]/HEP87_49370 [devR] by phosphorylation.
Nitric oxide is linked to HEP87_27200 [devS]/HEP87_49365 [devS] (relation type not given).
Oxygen is linked to HEP87_09755 [prrB] (relation type not given).
mtrB/HEP87_63125 [mtrB] activates mtrA by phosphorylation.
mtrA induces expression of dnaA.

[Genes]
HEP87_10725: alkaline phosphatase [K01113; EC 3.1.3.1]
HEP87_16385: alkaline phosphatase [K01113; EC 3.1.3.1]
HEP87_19995: alkaline phosphatase [K01113; EC 3.1.3.1]
HEP87_25470: sensor histidine kinase [K07768; EC 2.7.13.3]
HEP87_25465: response regulator [K07776]
pstS (HEP87_25945): (GenBank) phosphate ABC transporter substrate-binding protein PstS [K02040]
HEP87_29300: substrate-binding domain-containing protein [K02040]
HEP87_40830: ATP-binding protein [K07644; EC 2.7.13.3]
HEP87_38420: ATP-binding protein [K07646; EC 2.7.13.3]
HEP87_38425: response regulator [K07667]
kdpA (HEP87_07335): (GenBank) potassium-transporting ATPase subunit KdpA [K01546]
kdpA (HEP87_42100): (GenBank) potassium-transporting ATPase subunit KdpA [K01546]
kdpB (HEP87_07330): (GenBank) potassium-transporting ATPase subunit KdpB [K01547; EC 7.2.2.6]
kdpB (HEP87_42065): (GenBank) potassium-transporting ATPase subunit KdpB [K01547; EC 7.2.2.6]
kdpB (HEP87_42110): (GenBank) potassium-transporting ATPase subunit KdpB [K01547; EC 7.2.2.6]
HEP87_07325: potassium-transporting ATPase subunit C [K01548]
HEP87_42105: potassium-transporting ATPase subunit C [K01548]
HEP87_15435: heme A synthase [K02259; EC 1.17.99.9]
HEP87_25810: sensor histidine kinase [K07653; EC 2.7.13.3]
HEP87_30630: ATP-binding protein [K07653; EC 2.7.13.3]
HEP87_25805: response regulator transcription factor [K07669]
HEP87_25850: response regulator transcription factor [K07669]
HEP87_30625: response regulator transcription factor [K07669]
HEP87_25795: S1C family serine protease [K08372; EC 3.4.21.-]
mtrB (HEP87_22525): (GenBank) MtrAB system histidine kinase MtrB [K07654; EC 2.7.13.3]
HEP87_63125: sensor histidine kinase [K07654; EC 2.7.13.3]
mtrA (HEP87_22530): (GenBank) two-component system response regulator MtrA [K07670]
dnaA (HEP87_27500): (GenBank) chromosomal replication initiator protein DnaA [K02313]
HEP87_09755: sensor histidine kinase [K07655; EC 2.7.13.3]
HEP87_03240: M15 family metallopeptidase [K08641; EC 3.4.13.22]
HEP87_11980: M15 family metallopeptidase [K08641; EC 3.4.13.22]
HEP87_00225: endonuclease/exonuclease/phosphatase family protein [K18353]
HEP87_17400: endonuclease/exonuclease/phosphatase family protein [K18353]
HEP87_07165: CoA ester lyase [K01644; EC 4.1.3.34]
HEP87_16200: CoA ester lyase [K01644; EC 4.1.3.34]
HEP87_42410: CoA ester lyase [K01644; EC 4.1.3.34]
HEP87_55230: CoA ester lyase [K01644; EC 4.1.3.34]
HEP87_22135: NAD-dependent malic enzyme [K00027; EC 1.1.1.38]
HEP87_34915: NADP-dependent malic enzyme [K00027; EC 1.1.1.38]
HEP87_38640: nucleotide sugar dehydrogenase [K00066; EC 1.1.1.132]
HEP87_17990: sensor histidine kinase [K07778; EC 2.7.13.3]
HEP87_34165: sensor histidine kinase [K07778; EC 2.7.13.3]
HEP87_18000: response regulator [K07693]
HEP87_26350: response regulator [K07693]
HEP87_34170: DNA-binding response regulator [K07693]
HEP87_27200: GAF domain-containing sensor histidine kinase [K07682; EC 2.7.13.3]
HEP87_49365: GAF domain-containing protein [K07682; EC 2.7.13.3]
HEP87_27985: response regulator [K07695]
HEP87_49370: response regulator [K07695]
HEP87_11175: hypothetical protein [K02651]
cpaB (HEP87_33635): (GenBank) Flp pilus assembly protein CpaB [K02279]
HEP87_33645: CpaE family protein [K02282]
HEP87_11190: CpaF family protein [K02283; EC 7.4.2.8]
HEP87_11185: type II secretion system F family protein [K12510]
HEP87_11180: type II secretion system F family protein [K12511]
HEP87_33670: DUF5936 domain-containing protein [K12511]
HEP87_19495: P-II family nitrogen regulator [K04751]
HEP87_36790: P-II family nitrogen regulator [K04751]
glnA (HEP87_17050): (GenBank) type I glutamate--ammonia ligase [K01915; EC 6.3.1.2]
glnII (HEP87_17110): (GenBank) glutamine synthetase [K01915; EC 6.3.1.2]
glnA (HEP87_17360): (GenBank) type I glutamate--ammonia ligase [K01915; EC 6.3.1.2]
HEP87_22995: acetyl-CoA C-acetyltransferase [K00626; EC 2.3.1.9]
HEP87_35565: acetyl-CoA C-acetyltransferase [K00626; EC 2.3.1.9]
HEP87_44740: acetyl-CoA C-acetyltransferase [K00626; EC 2.3.1.9]
HEP87_09995: cation:dicarboxylase symporter family transporter [K11103]
HEP87_28405: cation:dicarboxylase symporter family transporter [K11103]
HEP87_35740: cation:dicarboxylase symporter family transporter [K11103]
dctA (HEP87_54715): (GenBank) C4-dicarboxylate transporter DctA [K11103]
HEP87_46880: nickel-dependent hydrogenase large subunit [K06281; EC 1.12.99.6]
HEP87_29565: Crp/Fnr family transcriptional regulator [K10914]
HEP87_31505: Crp/Fnr family transcriptional regulator [K10914]
HEP87_56260: Crp/Fnr family transcriptional regulator [K10914]
HEP87_08605: glutaminase [K01425; EC 3.5.1.2]
HEP87_09090: cytochrome ubiquinol oxidase subunit I [K00425; EC 7.1.1.7]
HEP87_27215: cytochrome ubiquinol oxidase subunit I [K00425; EC 7.1.1.7]
cydB (HEP87_27210): (GenBank) cytochrome d ubiquinol oxidase subunit II [K00426; EC 7.1.1.7]
HEP87_20600: low molecular weight phosphatase family protein [K25307; EC 3.1.3.48]
HEP87_27280: low molecular weight protein-tyrosine-phosphatase [K25307; EC 3.1.3.48]
wecB (HEP87_20640): (GenBank) non-hydrolyzing UDP-N-acetylglucosamine 2-epimerase [K01791; EC 5.1.3.14]
HEP87_15150: pectinesterase family protein [K01051; EC 3.1.1.11]
HEP87_25845: pectinesterase family protein [K01051; EC 3.1.1.11]
HEP87_12300: glycoside hydrolase family 6 protein [K01179; EC 3.2.1.4]
HEP87_24935: cellulase family glycosylhydrolase [K01179; EC 3.2.1.4]
HEP87_42750: cellulase family glycosylhydrolase [K01179; EC 3.2.1.4]
HEP87_46030: glycoside hydrolase family 9 protein [K01179; EC 3.2.1.4]
HEP87_42755: glycoside hydrolase family 6 protein [K19668; EC 3.2.1.91]

The pathway described above: Two-component system - Streptomyces sp. S1D4-11
KEGG pathway stsd02020
Class: Environmental Information Processing > Signal transduction
